A KEGG organism pathway
Organism: Acinetobacter baumannii SDF (Prokaryotes > Bacteria > other Gammaproteobacteria > Acinetobacter)
The steps and any description are KEGG's general ones. This genome's genes are matched to them by orthology.

## Reaction sequence 1
1) Pyruvate + Thiamin diphosphate => 2-(alpha-Hydroxyethyl)thiamine diphosphate. Pyruvate + Thiamin diphosphate <=> 2-(alpha-Hydroxyethyl)thiamine diphosphate + CO2 (R00014, EC 1.2.4.1). Catalysed by pyruvate dehydrogenase E1 component: aceE (ABSDF3463).
2) 2-(alpha-Hydroxyethyl)thiamine diphosphate + Enzyme N6-(lipoyl)lysine <=> [Dihydrolipoyllysine-residue acetyltransferase] S-acetyldihydrolipoyllysine + Thiamin diphosphate (R03270, EC 1.2.4.1). Catalysed by pyruvate dehydrogenase E1 component: aceE.
3) [Dihydrolipoyllysine-residue acetyltransferase] S-acetyldihydrolipoyllysine <=> Acetyl-CoA + Enzyme N6-(dihydrolipoyl)lysine. Acetyl-CoA + Enzyme N6-(dihydrolipoyl)lysine <=> CoA + [Dihydrolipoyllysine-residue acetyltransferase] S-acetyldihydrolipoyllysine (R02569, EC 2.3.1.12). Catalysed by pyruvate dehydrogenase E2 component (dihydrolipoyllysine-residue acetyltransferase): aceF (ABSDF3462).
* Alternative to steps 1-3: Pyruvate => Acetyl-CoA. Pyruvate + CoA + NAD+ <=> Acetyl-CoA + CO2 + NADH + H+ (R00209, EC 1.2.1.104). Catalysed by pyruvate dehydrogenase E1 component: aceE; dihydrolipoyl dehydrogenase: ABSDF0493, lpd (ABSDF0777); pyruvate dehydrogenase E2 component (dihydrolipoyllysine-residue acetyltransferase): aceF.
4) Enzyme N6-(dihydrolipoyl)lysine <=> Enzyme N6-(lipoyl)lysine. Enzyme N6-(dihydrolipoyl)lysine + NAD+ <=> Enzyme N6-(lipoyl)lysine + NADH + H+ (R07618, EC 1.8.1.4). Catalysed by dihydrolipoyl dehydrogenase: ABSDF0493, lpd.

## Reaction sequence 2
1) Phosphoenolpyruvate + CO2 => Oxaloacetate. Orthophosphate + Oxaloacetate <=> H2O + Phosphoenolpyruvate + CO2 (R00345, EC 4.1.1.31). Catalysed by phosphoenolpyruvate carboxylase: ppc (ABSDF3641).
2) Oxaloacetate <=> (S)-Malate. (S)-Malate + NAD+ <=> Oxaloacetate + NADH + H+ (R00342, EC 1.1.1.37). Catalysed by malate dehydrogenase: mdh (ABSDF0482).

## Further reactions
* (S)-Malate <=> Pyruvate + CO2. (S)-Malate + NADP+ <=> Pyruvate + CO2 + NADPH + H+ (R00216, EC 1.1.1.40). Catalysed by malate dehydrogenase (oxaloacetate-decarboxylating)(NADP+): ABSDF1183.
* Pyruvate <=> Phosphoenolpyruvate. ATP + Pyruvate + H2O <=> AMP + Phosphoenolpyruvate + Orthophosphate (R00199, EC 2.7.9.2). Catalysed by pyruvate, water dikinase: ppsA (ABSDF1577).
* Acetate <=> Acetyl adenylate. ATP + Acetate <=> Diphosphate + Acetyl adenylate (R00316, EC 6.2.1.1). Catalysed by acetyl-CoA synthetase: ABSDF1591, acs (ABSDF3437), ABSDF0123.
* Acetyl adenylate <=> Acetyl-CoA. Acetyl adenylate + CoA <=> AMP + Acetyl-CoA (R00236, EC 6.2.1.1). Catalysed by acetyl-CoA synthetase: ABSDF1591, acs, ABSDF0123.
* Acetyl-CoA => Acetoacetyl-CoA. 2 Acetyl-CoA <=> CoA + Acetoacetyl-CoA (R00238, EC 2.3.1.9). Catalysed by acetyl-CoA C-acetyltransferase: ABSDF0602, putative thiolase (ABSDF0591), ABSDF2214.
* Acetyl-CoA => (S)-Malate. (S)-Malate + CoA <=> Acetyl-CoA + H2O + Glyoxylate (R00472, EC 2.3.3.9). Catalysed by malate synthase: glcB (ABSDF1817).
* Acetate <=> Acetyl-CoA. Succinyl-CoA + Acetate <=> Acetyl-CoA + Succinate (R10343, EC 2.8.3.18). Catalysed by succinyl-CoA:acetate CoA-transferase: ABSDF0248.
* Acetyl-CoA => Malonyl-CoA. ATP + Acetyl-CoA + HCO3- <=> ADP + Orthophosphate + Malonyl-CoA (R00742, EC 6.4.1.2). Catalysed by acetyl-CoA carboxylase, biotin carboxylase subunit: accC (ABSDF2190); acetyl-CoA carboxylase carboxyl transferase subunit alpha: accA (ABSDF2901); acetyl-CoA carboxylase carboxyl transferase subunit beta: accD (ABSDF0574); acetyl-CoA carboxylase biotin carboxyl carrier protein: accB (ABSDF2189); acetyl-CoA/propionyl-CoA/long-chain acyl-CoA carboxylase, biotin carboxylase, biotin carboxyl carrier protein: bccA (ABSDF2255).
* Acetyl-CoA => alpha-Isopropylmalate. alpha-Isopropylmalate + CoA <=> Acetyl-CoA + 3-Methyl-2-oxobutanoic acid + H2O (R01213, EC 2.3.3.13). Catalysed by 2-isopropylmalate synthase: leuA (ABSDF3032).
* Pyruvate <=> (R)-Lactate. (R)-Lactate + Quinone <=> Pyruvate + Hydroquinone (R11591, EC 1.1.5.12). Catalysed by D-lactate dehydrogenase (quinone): dld (ABSDF0088).
* (R)-Lactate <=> Pyruvate. (R)-Lactate + NAD+ <=> Pyruvate + NADH + H+ (R00704, EC 1.1.1.28). Catalysed by D-lactate dehydrogenase (quinone): dld.
* Oxaloacetate <=> Phosphoenolpyruvate. GTP + Oxaloacetate <=> GDP + Phosphoenolpyruvate + CO2 (R00431, EC 4.1.1.32). Catalysed by phosphoenolpyruvate carboxykinase (GTP): pckG (ABSDF0809).
* Oxaloacetate <=> Phosphoenolpyruvate. ITP + Oxaloacetate <=> IDP + Phosphoenolpyruvate + CO2 (R00726, EC 4.1.1.32). Catalysed by phosphoenolpyruvate carboxykinase (GTP): pckG.
* (S)-Malate <=> Fumarate. (S)-Malate <=> Fumarate + H2O (R01082, EC 4.2.1.2). Catalysed by fumarate hydratase, class I: fumA (ABSDF3024).
* (S)-Lactate => Pyruvate. (S)-Lactate + 2 Ferricytochrome c <=> Pyruvate + 2 Ferrocytochrome c + 2 H+ (R00196, EC 1.1.2.3). Catalysed by L-lactate dehydrogenase (cytochrome): lldD (ABSDF0087).
* Ethanol <=> Acetaldehyde. Ethanol + NADP+ <=> Acetaldehyde + NADPH + H+ (R00746, EC 1.1.1.2). Catalysed by alcohol/geraniol dehydrogenase (NADP+): ABSDF3625.
* Acetaldehyde <=> Acetate. Acetaldehyde + NADP+ + H2O <=> Acetate + NADPH + H+ (R00711, EC 1.2.1.-). Catalysed by aldehyde dehydrogenase: ald1 (ABSDF1638).
* Ethanol <=> Acetaldehyde. Ethanol + NAD+ <=> Acetaldehyde + NADH + H+ (R00754, EC 1.1.1.1). Catalysed by alcohol dehydrogenase: ABSDF0756, ABSDF2205; alcohol dehydrogenase: ABSDF1641.
* (R)-S-Lactoylglutathione => (R)-Lactate. (R)-S-Lactoylglutathione + H2O <=> Glutathione + (R)-Lactate (R01736, EC 3.1.2.6). Catalysed by hydroxyacylglutathione hydrolase: ABSDF1508, ABSDF3127.
* (R)-S-Lactoylglutathione <=> Methylglyoxal. (R)-S-Lactoylglutathione <=> Glutathione + Methylglyoxal (R02530, EC 4.4.1.5). Catalysed by lactoylglutathione lyase: gloA (ABSDF1135).

## Other genes on the map
* tkrA (ABSDF1280): 2-keto-D-gluconate reductase (2-ketoaldonate reductase) [K00090; EC 1.1.1.79, 1.1.1.81, 1.1.1.215]

This pathway is Pyruvate metabolism - Acinetobacter baumannii SDF.
KEGG pathway abm00620
Class: Metabolism > Carbohydrate metabolism

## Modules complete in this genome
* CAM (Crassulacean acid metabolism), dark (M00168)
* Pyruvate oxidation, pyruvate => acetyl-CoA (M00307)
